Tryptophan metabolism in Lactobacillus delbrueckii subsp. bulgaricus ATCC 11842 = JCM 1002
Subsystem of Lactobacillus delbrueckii subsp. bulgaricus ATCC 11842 = JCM 1002 (Tjmoutinho/Lactobacillus), a genome-scale metabolic model of Lactobacillus delbrueckii subsp. bulgaricus ATCC 11842 = JCM 1002. It holds 5 reactions and 3 genes.
The model file names no subsystems; reactions are grouped by the subsystem or pathway that their identifiers have in BiGG, VMH, KEGG or MetaCyc, so a group may be only a fragment of its pathway.

- CO2 + 5-Hydroxykynurenamine <=> H+ + 5-Hydroxykynurenine in the cytosol. 5-Hydroxykynurenamine decarboxy-lyase (EC 4.1.1.28), encoded by 390333_._12_._peg_._232.
- L-Tryptophan + H+ => CO2 + Tryptamine in the cytosol. L-Tryptophan decarboxy-lyase (EC 4.1.1.105, 4.1.1.28), encoded by 390333_._12_._peg_._232.
- H2O + NADP + 5-(2'-Formylethyl)-4,6-dihydroxypicolinate <=> NADPH + 2 H+ + 5-(2'-Carboxyethyl)-4,6-dihydroxypicolinate in the cytosol. rxn03366 (EC 1.2.1.-), encoded by 390333_._12_._peg_._1103 or 390333_._12_._peg_._1104.
- H2O + NAD + 5-(2'-Formylethyl)-4,6-dihydroxypicolinate <=> NADH + 2 H+ + 5-(2'-Carboxyethyl)-4,6-dihydroxypicolinate in the cytosol. rxn03365 (EC 1.2.1.-), encoded by 390333_._12_._peg_._1103 or 390333_._12_._peg_._1104.
- H+ + 5-Hydroxy-L-tryptophan <=> CO2 + Serotonin in the cytosol. 5-Hydroxy-L-tryptophan decarboxy-lyase (EC 4.1.1.28), encoded by 390333_._12_._peg_._232.